AGORA2 Cutibacterium acnes HL043PA1: Glutathione metabolism
Organism: Cutibacterium acnes HL043PA1
5 reactions and 9 genes.

1. Alanyl Aminopeptidase (Cys-Gly) (AMPTASECG), EC 3.4.11.1, 3.4.11.2, 3.4.11.23, 3.4.13.-, 3.4.13.18
   L-cysteinylglycine + H2O → L-cysteine + Glycine  (cytosol)
   Genes: (HMPREF9570_RS02095 or HMPREF9570_RS01025) or HMPREF9570_RS01170 or (HMPREF9570_RS10975 or HMPREF9570_RS10980) or (HMPREF9570_RS10975 or HMPREF9570_RS10980) or WP_002515519.1
   Rhea 28786; KEGG R00899; MetaNetX MNXR95828

2. Gamma-Glutamylcysteine Synthetase (GLUCYS), EC 6.3.2.2
   ATP + L-cysteine + L-glutamate → ADP + gamma-L-Glutamyl-L-cysteine + H+ + phosphate  (cytosol)
   Rhea 13288; KEGG R00894; MetaNetX MNXR100074

3. Glutathione Synthetase (GTHS), EC 6.3.2.3
   ATP + gamma-L-Glutamyl-L-cysteine + Glycine → ADP + Reduced glutathione + H+ + phosphate  (cytosol)
   Rhea 13560; KEGG R00497; MetaNetX MNXR100450

4. Gamma-glutamyltransferase (GGTA), EC 2.3.2.2
   L-cysteinylglycine + L-glutamate → Reduced glutathione + H2O  (cytosol)
   MetaNetX MNXR31648

5. trypanothione:hydroperoxide oxidoreductase (TPTHOR)
   N1,N8-Bis(glutathionyl)spermidine + Hydroperoxide ⇌ H2O + ROH + Trypanothione disulfide  (cytosol)
   Genes: WP_002516758.1 or WP_002515818.1 or WP_002514430.1